Pentose and glucuronate interconversions in an organism or community that the file does not name
Subsystem of 1496.2545.PATRIC.KEGGprot.bhi (csbl/cdifficile_diet_interactions), a genome-scale metabolic model of an organism or community that the file does not name. It holds 8 reactions and 17 genes.
The model file names no subsystems; reactions are grouped by the subsystem or pathway that their identifiers have in BiGG, VMH, KEGG or MetaCyc, so a group may be only a fragment of its pathway.
The model names genes by KEGG entries, such as cdf:CD630_27150. These are probably homologs, not this organism's own genes.

reaction | equation | compartment | EC | gene rule | PMID
GALU | UTP + Glucose-1-phosphate <-> PPi + UDP-glucose | cytosol | 2.7.7.9 | cdf:CD630_27150 or cdf:CD630_34880 | -
D-Altronate Hydro-Lyase (2-Dehydro-3-Deoxy-D-Gluconate-Forming) | D-Altronate -> 2-keto-3-deoxygluconate + H2O | cytosol | 4.2.1.7 | cdf:CD630_30020 or cdc:CD196_2721 or cdf:CD630_28710 or cdc:CD196_2792 | -
2,3-cis-polyol(DPN) dehydrogenase (C3-5) | Xylitol + NAD <-> D-Lyxulose + NADH + H+ | cytosol | 1.1.1.9 | cdc:CD196_0447 or cdc:CD196_2167 or cdc:CD196_2166 or cdc:CD196_2134 | -
D-xylose aldose-ketose-isomerase | alpha-D-Xylose <-> D-Lyxulose | cytosol | 5.3.1.5 | cdc:CD196_2851 | -
Xylulokinase | ATP + D-Lyxulose <-> ADP + H+ + D-Xylulose5-phosphate | cytosol | 2.7.1.17 | cdc:CD196_2852 | -
L-ribulose-5-phosphate 4-epimerase | L-ribulose-5-phosphate <-> D-Xylulose5-phosphate | cytosol | 5.1.3.4 | cdc:CD196_0046 or cdc:CD196_2133 | -
2-Dehydro-3-Deoxy-D-Pentonate Glycolaldehyde-Lyase (Pyruvate-Forming) | 2-Dehydro-3-deoxy-D-xylonate <-> Glycolaldehyde + Pyruvate | cytosol | 4.1.2.28 | cdc:CD196_2789 or lrs:PX52LOC_00995 | -
2,5-dioxopentanoate:NADP+ 5-oxidoreductase | 2,5-Dioxopentanoate + H2O + NADP <-> NADPH + 2-Oxoglutarate + 2 H+ | cytosol | 1.2.1.26, 1.2.1.3 | cdc:CD196_2070 | -